One subsystem of 1496.32583.PATRIC.KEGGprot.bhi (csbl/cdifficile_diet_interactions), a genome-scale metabolic model of an organism or community that the file does not name: 9 reactions and 15 genes.
The model file names no subsystems; reactions are grouped by the subsystem or pathway that their identifiers have in BiGG, VMH, KEGG or MetaCyc, so a group may be only a fragment of its pathway.
The model names genes by KEGG entries, such as cdf:CD630_15990. These are probably homologs, not this organism's own genes.

- Toxopyrimidine + ATP <=> ADP + H+ + 4-Amino-5-phosphomethyl-2-methylpyrimidine in the cytosol. Hydroxymethylpyrimidine Kinase (Phosphorylating) (EC 2.7.1.49), encoded by cdf:CD630_15990.
- 4-Amino-5-phosphomethyl-2-methylpyrimidine + ATP <=> 4-Amino-2-methyl-5-diphosphomethylpyrimidine + ADP in the cytosol. Hydroxymethylpyrimidine Phosphokinase (EC 2.7.4.7), encoded by cdf:CD630_15990.
- H+ + 4-Methyl-5--2-phosphoethyl-thiazole + 4-Amino-2-methyl-5-diphosphomethylpyrimidine <=> PPi + Thiamine phosphate in the cytosol. Tmp-Ppase (EC 2.5.1.3), encoded by tco:Theco_1139 or cdf:CD630_17060 or cdf:CD630_16010.
- Thiamine phosphate + H2O => Phosphate + H+ + Thiamin in the cytosol. Rxnqt-4191.D (EC 3.1.3.-, 3.1.3.100, 3.1.3.2), encoded by fpla:A4U99_07200 or cdf:CD630_25760 or psuu:Psuf_007680 or llm:llmg_1854.
- Thiamin + ATP <=> AMP + TPP + H+ in the cytosol. Thiamine Pyrophosphokinase (EC 2.7.6.2), encoded by cdf:CD630_25740 or lfu:HR49_18750.
- H2O + TPP <=> Phosphate + H+ + Thiamine phosphate in the cytosol. Thiamin Diphosphate Phosphohydrolase (EC 3.6.1.15), encoded by fpla:A4U99_07200 or cdf:CD630_25760 or psuu:Psuf_007680.
- 4-Methyl-5--2-hydroxyethyl-thiazole + ATP <=> 4-Methyl-5--2-phosphoethyl-thiazole + ADP + H+ in the cytosol. Hydroxyethylthiazole Kinase (EC 2.7.1.50), encoded by beo:BEH_07000 or cchv:BTM20_09945 or cdf:CD630_16000.
- (2R,5Z)-4-methyl-5-[2-(phosphonatooxy)ethylidene]-2,5-dihydro-1,3-thiazole-2-carboxylate => 2-(2-Carboxy-4-methylthiazol-5-yl)ethyl phosphate in the cytosol. 2-(2-carboxy-4-methylthiazol-5-yl)ethyl phosphate isomerase (EC 5.3.99.10), encoded by bthi:BTK_04255.
- Pyruvate + H+ + Glyceraldehyde3-phosphate => CO2 + 1-deoxy-D-xylulose5-phosphate in the cytosol. 1-Deoxy-D-Xylulose-5-Phosphate Synthase (EC 2.2.1.7), encoded by cdc:CD196_1067.

Subsystem: Thiamine metabolism